One subsystem of blankName (saracardoso/Metabolic_Models), a genome-scale metabolic model of Homo sapiens: 169 reactions and 205 genes (part 1 of 2).

1. MAR01084, EC 2.3.2.2
   H+ + leukotriene C4 -> 5-L-gamma-glutamyl + LTD4  (extracellular)
   Genes: GGT5 or GGT1 or GGTLC2 or GGT7 or GGT2P or GGTLC1 or GGT6
   Evidence: PMID 6122208
   MetaNetX MNXR113275 Closed in the default model.

2. MAR01085, EC 3.4.13.19
   H2O + LTD4 -> glycine + leukotriene E4  (extracellular)
   Genes: DPEP1 or DPEP3 or DPEP2
   Evidence: PMID 3563417, 6293969
   KEGG R05055; MetaNetX MNXR109294 Closed in the default model.

3. MAR01088, EC 2.3.1.-
   CoA + H+ + N-acetyl-LTE4 <-> acetyl-CoA + leukotriene E4  (cytosol)
   Genes: ZDHHC6 or HHAT or LPCAT2 or NAT14 or SH3GLB1 or ZDHHC8 or PNPLA3 or NAA10 or PORCN or ZDHHC15 or PLA2G15 or ZDHHC2 or YKT6 or NAT9 or NAA40 or LPCAT3 or NAA50 or NAA60 or LPGAT1 or MBOAT7 or PLAAT2 or NAT10 or ZDHHC4 or ESCO1 or MBOAT2 or NAT8 or LIPT1 or LPCAT1 or ZDHHC7 or ZDHHC5 or ZDHHC1 or ZDHHC12 or ZDHHC3 or ZDHHC19 or NAT16 or ZDHHC16 or ESCO2 or MBOAT1 or LCLAT1 or NAA20 or ZDHHC24 or ZDHHC14 or ZDHHC21 or LPCAT4 or ZDHHC13 or ZDHHC22 or MBOAT4 or ZDHHC20 or DGAT2L6 or ZDHHC23 or SATL1 or ZDHHC17 or ZDHHC9 or ZDHHC11 or GLYATL3 or ZDHHC18 or ZDHHC11B or NAA80
   Evidence: PMID 9870464, 9755286, 10833489, 9526099
   MetaNetX MNXR103657

4. MAR01087
   H+ + leukotriene E4 -> 11-trans-LTE4  (cytosol)

5. MAR01091, EC 2.3.1.-
   CoA + H+ + N-acetyl-LTE4 <-> acetyl-CoA + leukotriene E4  (nucleus)
   Genes: ZDHHC6 or HHAT or LPCAT2 or NAT14 or SH3GLB1 or ZDHHC8 or PNPLA3 or NAA10 or PORCN or ZDHHC15 or PLA2G15 or ZDHHC2 or YKT6 or NAT9 or NAA40 or LPCAT3 or NAA50 or NAA60 or LPGAT1 or MBOAT7 or PLAAT2 or NAT10 or ZDHHC4 or ESCO1 or MBOAT2 or NAT8 or LIPT1 or LPCAT1 or ZDHHC7 or ZDHHC5 or ZDHHC1 or ZDHHC12 or ZDHHC3 or ZDHHC19 or NAT16 or ZDHHC16 or ESCO2 or MBOAT1 or LCLAT1 or NAA20 or ZDHHC24 or ZDHHC14 or ZDHHC21 or LPCAT4 or ZDHHC13 or ZDHHC22 or MBOAT4 or ZDHHC20 or DGAT2L6 or ZDHHC23 or SATL1 or ZDHHC17 or ZDHHC9 or ZDHHC11 or GLYATL3 or ZDHHC18 or ZDHHC11B or NAA80
   Evidence: PMID 9870464, 9755286, 10833489, 9526099
   MetaNetX MNXR103657

6. MAR01093, EC 1.13.11.31, 1.13.11.34
   5,6-epoxytetraene + H2O + NADP+ -> H+ + leukotriene A4 + NADPH + O2  (cytosol)
   Genes: ALOX5 or ALOX12
   Evidence: PMID 10224163, 9870464, 11323741
   MetaNetX MNXR103781 Closed in the default model.

7. MAR01080, EC 3.3.2.6, 3.4.11.6
   H2O + leukotriene A4 -> leukotriene B4  (cytosol)
   Genes: LTA4H or RNPEP
   Evidence: PMID 6490615, 2995393
   Rhea 22325, 22324; KEGG R03057; MetaNetX MNXR107919

8. MAR01100, EC 1.1.1.184
   leukotriene B4 + NAD+ -> 12-keto-LTB4 + H+ + NADH  (cytosol)
   Genes: DHRS4 or CBR1 or CBR3
   Evidence: PMID 9862787, 11368003, 9799565
   KEGG R03863; MetaNetX MNXR103764, MNXR108484

9. MAR01107, EC 1.14.13.30
   12-keto-LTB4 + H+ + NADPH + O2 -> 12-oxo-20-hydroxy-LTB4 + H2O + NADP+  (cytosol)
   Genes: CYP4F11 or CYP4F22 or CYP4F2 or CYP4F8 or CYP4F3
   Evidence: PMID 9799565, 9862787, 11368003
   MetaNetX MNXR103772

10. MAR01109, EC 1.14.13.30
   12-oxo-20-hydroxy-LTB4 + H+ + NADPH + O2 -> 12-oxo-20-dihydroxy-LTB4 + H2O + NADP+  (cytosol)
   Genes: CYP4F11 or CYP4F22 or CYP4F2 or CYP4F8 or CYP4F3
   Evidence: PMID 9799565, 9862787, 11368003
   MetaNetX MNXR103773

11. MAR01111, EC 1.14.13.30
   12-oxo-20-dihydroxy-LTB4 + H+ + NADPH + O2 -> 12-oxo-20-trihydroxy-LTB4 + H2O + NADP+  (cytosol)
   Genes: CYP4F11 or CYP4F22 or CYP4F2 or CYP4F8 or CYP4F3
   Evidence: PMID 9799565, 9862787, 11368003
   MetaNetX MNXR103774

12. MAR01114
   12-oxo-20-carboxy-LTB4 + H+ + H2O <-> 12-oxo-20-trihydroxy-LTB4  (cytosol)
   Evidence: PMID 9799565, 9862787, 11368003
   MetaNetX MNXR103776

13. MAR01113
   12,20-dioxo-LTB4 + H2O <-> 12-oxo-20-dihydroxy-LTB4  (cytosol)
   Evidence: PMID 9799565, 9862787, 11368003
   MetaNetX MNXR103775

14. MAR01119, EC 2.5.1.18
   12-keto-LTB4 + GSH <-> 12-oxo-c-LTB3  (cytosol)
   Genes: MGST1 or GSTO2 or GSTP1 or MGST2 or GSTT2 or GSTZ1 or GSTT2B or GSTM1 or GSTM5 or GSTM3 or MGST3 or PTGES or GSTO1 or HPGDS or GSTM4 or GSTA4 or GSTA3 or GSTA5 or GSTK1 or GSTM2 or GSTA1 or GSTA2
   Evidence: PMID 8244977
   MetaNetX MNXR103551

15. MAR01123, EC 1.1.1.184
   10,11-dihydro-12R-hydroxy-LTC4 + NADP+ <-> 12-oxo-c-LTB3 + H+ + NADPH  (cytosol)
   Genes: DHRS4 or CBR1 or CBR3
   Evidence: PMID 8244977
   MetaNetX MNXR103552

16. MAR01228, EC 1.3.1.-
   12-keto-LTB4 + H+ + NADH -> 10,11-dihydro-12-oxo-LTB4 + NAD+  (cytosol)
   Genes: PTGR1 or HSD17B12 or TECRL
   Evidence: PMID 9862787, 8244977
   MetaNetX MNXR103897 Closed in the default model.

17. MAR01231, EC 1.1.1.184
   10,11-dihydro-12-oxo-LTB4 + H+ + NADPH -> 10,11-dihydro-LTB4 + NADP+  (cytosol)
   Genes: DHRS4 or CBR1 or CBR3
   Evidence: PMID 9862787, 8244977
   MetaNetX MNXR103900 Closed in the default model.

18. MAR01234, EC 1.14.13.30
   10,11-dihydro-LTB4 + H+ + NADPH + O2 -> 20-OH-10,11-dihydro-LTB4 + H2O + NADP+  (cytosol)
   Genes: CYP4F11 or CYP4F22 or CYP4F2 or CYP4F8 or CYP4F3
   Evidence: PMID 9862787, 8244977
   MetaNetX MNXR103902 Closed in the default model.

19. MAR01236, EC 1.14.13.30
   20-OH-10,11-dihydro-LTB4 + H+ + NADPH + O2 -> 10,11-dihydro-20-dihydroxy-LTB4 + H2O + NADP+  (cytosol)
   Genes: CYP4F11 or CYP4F22 or CYP4F2 or CYP4F8 or CYP4F3
   Evidence: PMID 9862787, 8244977
   MetaNetX MNXR103904

20. MAR01238, EC 1.14.13.30
   10,11-dihydro-20-dihydroxy-LTB4 + H+ + NADPH + O2 -> 10,11-dihydro-20-trihydroxy-LTB4 + H2O + NADP+  (cytosol)
   Genes: CYP4F11 or CYP4F22 or CYP4F2 or CYP4F8 or CYP4F3
   Evidence: PMID 9862787, 8244977
   MetaNetX MNXR103903

21. MAR01241
   10,11-dihydro-20-trihydroxy-LTB4 <-> 20-COOH-10,11-dihydro-LTB4 + H+ + H2O  (cytosol)
   MetaNetX MNXR103905

22. MAR01244, EC 1.1.1.184
   20-COOH-10,11-dihydro-LTB4 + NADP+ -> 20-COOH-LTB4 + H+ + NADPH  (cytosol)
   Genes: DHRS4 or CBR1 or CBR3
   Evidence: PMID 9862787, 8847485
   MetaNetX MNXR103987 Closed in the default model.

23. MAR01132, EC 1.2.1.3
   20-COOH-LTB4 + 2 H+ + NADH -> 20-oxo-LTB4 + H2O + NAD+  (cytosol)
   Genes: ALDH3A2 or ALDH2 or ALDH1B1 or ALDH9A1 or ALDH7A1
   Evidence: PMID 9799565, 9862787, 11368003
   MetaNetX MNXR103766 Closed in the default model.

24. MAR01248, EC 6.2.1.3
   20-COOH-LTB4 + ATP + CoA -> 20-CoA-20-oxo-LTB4 + AMP + PPi  (cytosol)
   Genes: ACSL4 or ACSBG1 or ACSL3 or ACSBG2 or SLC27A2 or ACSL1 or ACSL6 or ACSL5 or MEIKIN
   Evidence: PMID 9784915
   MetaNetX MNXR103965 Closed in the default model.

25. MAR01263, EC 6.2.1.3
   10,11-dihydro-LTB4-CoA + AMP + PPi <-> 10,11-dihydro-LTB4 + ATP + CoA  (cytosol)
   Genes: ACSL4 or ACSBG1 or ACSL3 or ACSBG2 or SLC27A2 or ACSL1 or ACSL6 or ACSL5 or MEIKIN
   Evidence: PMID 9784915
   MetaNetX MNXR103910

26. MAR01285
   10,11-dihydro-12-epi-LTB4 <-> 10,11-dihydro-LTB4  (cytosol)
   Evidence: PMID 9862787, 8244977
   MetaNetX MNXR103899

27. MAR01126, EC 1.14.13.30
   H+ + leukotriene B4 + NADPH + O2 -> 20-OH-LTB4 + H2O + NADP+  (cytosol)
   Genes: CYP4F11 or CYP4F22 or CYP4F2 or CYP4F8 or CYP4F3
   KEGG R03866; MetaNetX MNXR108486

28. MAR01129, EC 1.1.1.1
   20-OH-LTB4 + NAD+ -> 20-oxo-LTB4 + H+ + NADH  (cytosol)
   Genes: ADHFE1 or ADH6 or ADH1A or ADH7 or ADH1B or ADH5 or ADH4 or ADH1C
   Evidence: PMID 9862787, 11368003, 9799565
   MetaNetX MNXR103765 Closed in the default model.

29. MAR01137, EC 1.14.13.30
   20-OH-LTB4 + H+ + NADPH + O2 -> 20-dihydroxy-LTB4 + H2O + NADP+  (cytosol)
   Genes: CYP4F11 or CYP4F22 or CYP4F2 or CYP4F8 or CYP4F3
   Evidence: PMID 9799565, 9862787, 11368003
   KEGG R03866; MetaNetX MNXR103768

30. MAR01139, EC 1.14.13.30
   20-dihydroxy-LTB4 + H+ + NADPH + O2 -> 20-trihydroxy-LTB4 + H2O + NADP+  (cytosol)
   Genes: CYP4F11 or CYP4F22 or CYP4F2 or CYP4F8 or CYP4F3
   Evidence: PMID 9799565, 9862787, 11368003
   MetaNetX MNXR103769

31. MAR01081, EC 4.4.1.20
   GSH + leukotriene A4 -> leukotriene C4  (cytosol)
   Genes: LTC4S
   Evidence: PMID 8052639, 7937884
   Rhea 17619, 17617; KEGG R03059; MetaNetX MNXR101248

32. MAR04796, EC 2.3.2.2
   H2O + leukotriene C4 -> glutamate + LTD4  (cytosol)
   Genes: GGT5 or GGT1 or GGTLC2 or GGT7 or GGT2P or GGT6 or GGTLC3
   Evidence: PMID 1968061
   KEGG R09875; MetaNetX MNXR100134, MNXR108487 Closed in the default model.

33. MAR01092
   H2O + leukotriene A4 -> 12-epi-LTB4  (cytosol)

34. MAR01096, EC 1.13.11.31, 1.13.11.34
   H+ + leukotriene A4 + NADPH + O2 -> 5,6-epoxytetraene + H2O + NADP+  (nucleus)
   Genes: ALOX5 or ALOX12
   Evidence: PMID 10224163, 9870464, 11323741
   MetaNetX MNXR103781 Closed in the default model.

35. MAR01098, EC 1.1.1.-
   13,14-dihydro-15-oxo-lipoxin A4 + NADP+ <-> 15-oxo-lipoxin A4 + H+ + NADPH  (cytosol)
   Genes: HSD17B14 or HSD3B7 or DHRS2 or HTATIP2 or RDH10 or MDH1B or RDH12 or CBR4 or CTBP1 or RDH13 or BDH2 or HSD11B1L or SDR9C7 or SDR16C5 or HSD11B2 or SDR42E2 or SDR42E1 or WWOX or AKR1C1 or ADH5 or AKR1B10 or HSD17B11 or AKR1C4 or HSD17B8 or AKR1B15 or RDH14
   Evidence: PMID 10837478
   MetaNetX MNXR103587

36. MAR01097, EC 1.1.1.141
   15-oxo-lipoxin A4 + H+ + NADH <-> lipoxin A4 + NAD+  (cytosol)
   Genes: HPGD

37. MAR01099, EC 1.1.1.141
   13,14-dihydro-15-oxo-lipoxin A4 + H+ + NADPH <-> 13,14-dihydro-lipoxin A4 + NADP+  (cytosol)
   Genes: HPGD

38. MAR01101, EC 1.1.1.184
   leukotriene B4 + NAD+ -> 12-keto-LTB4 + H+ + NADH  (mitochondria)
   Genes: DHRS4 or CBR1 or CBR3
   Evidence: PMID 9862787, 11368003, 9799565
   KEGG R03863; MetaNetX MNXR103764, MNXR108484

39. MAR01120, EC 2.5.1.18
   12-keto-LTB4 + GSH <-> 12-oxo-c-LTB3  (mitochondria)
   Genes: MGST1 or GSTO2 or GSTP1 or MGST2 or GSTT2 or GSTZ1 or GSTT2B or GSTM1 or GSTM5 or GSTM3 or MGST3 or PTGES or GSTO1 or HPGDS or GSTM4 or GSTA4 or GSTA3 or GSTA5 or GSTK1 or GSTM2 or GSTA1 or GSTA2
   Evidence: PMID 8244977
   MetaNetX MNXR103551

40. MAR01124, EC 1.1.1.184
   10,11-dihydro-12R-hydroxy-LTC4 + NADP+ <-> 12-oxo-c-LTB3 + H+ + NADPH  (mitochondria)
   Genes: DHRS4 or CBR1 or CBR3
   Evidence: PMID 8244977
   MetaNetX MNXR103552

41. MAR01229, EC 1.3.1.-
   12-keto-LTB4 + H+ + NADH -> 10,11-dihydro-12-oxo-LTB4 + NAD+  (mitochondria)
   Genes: PTGR1 or HSD17B12 or TECRL
   Evidence: PMID 9862787, 8244977
   MetaNetX MNXR103898 Closed in the default model.

42. MAR01232, EC 1.1.1.184
   10,11-dihydro-12-oxo-LTB4 + H+ + NADPH -> 10,11-dihydro-LTB4 + NADP+  (mitochondria)
   Genes: DHRS4 or CBR1 or CBR3
   Evidence: PMID 9862787, 8244977
   MetaNetX MNXR103901 Closed in the default model.

43. MAR01102, EC 1.1.1.184
   leukotriene B4 + NADP+ -> 12-keto-LTB4 + H+ + NADPH  (mitochondria)
   Genes: DHRS4 or CBR1 or CBR3
   Evidence: PMID 7929234, 1326548
   KEGG R03864; MetaNetX MNXR103916, MNXR108485 Closed in the default model.

44. MAR01103, EC 1.1.1.184
   leukotriene B4 + NAD+ -> 12-keto-LTB4 + H+ + NADH  (endoplasmic reticulum)
   Genes: DHRS4 or CBR1 or CBR3
   Evidence: PMID 9862787, 11368003, 9799565
   KEGG R03863; MetaNetX MNXR103764, MNXR108484

45. MAR01108, EC 1.14.13.30
   12-keto-LTB4 + H+ + NADPH + O2 -> 12-oxo-20-hydroxy-LTB4 + H2O + NADP+  (endoplasmic reticulum)
   Genes: CYP4F11 or CYP4F22 or CYP4F2 or CYP4F8 or CYP4F3
   Evidence: PMID 9799565, 9862787, 11368003
   MetaNetX MNXR103772

46. MAR01110, EC 1.14.13.30
   12-oxo-20-hydroxy-LTB4 + H+ + NADPH + O2 -> 12-oxo-20-dihydroxy-LTB4 + H2O + NADP+  (endoplasmic reticulum)
   Genes: CYP4F11 or CYP4F22 or CYP4F2 or CYP4F8 or CYP4F3
   Evidence: PMID 9799565, 9862787, 11368003
   MetaNetX MNXR103773

47. MAR01112, EC 1.14.13.30
   12-oxo-20-dihydroxy-LTB4 + H+ + NADPH + O2 -> 12-oxo-20-trihydroxy-LTB4 + H2O + NADP+  (endoplasmic reticulum)
   Genes: CYP4F11 or CYP4F22 or CYP4F2 or CYP4F8 or CYP4F3
   Evidence: PMID 9799565, 9862787, 11368003
   MetaNetX MNXR103774

48. MAR01115
   12-oxo-20-carboxy-LTB4 + H+ + H2O <-> 12-oxo-20-trihydroxy-LTB4  (endoplasmic reticulum)
   Evidence: PMID 9799565, 9862787, 11368003

49. MAR01121, EC 2.5.1.18
   12-keto-LTB4 + GSH <-> 12-oxo-c-LTB3  (endoplasmic reticulum)
   Genes: MGST1 or GSTO2 or GSTP1 or MGST2 or GSTT2 or GSTZ1 or GSTT2B or GSTM1 or GSTM5 or GSTM3 or MGST3 or PTGES or GSTO1 or HPGDS or GSTM4 or GSTA4 or GSTA3 or GSTA5 or GSTK1 or GSTM2 or GSTA1 or GSTA2
   Evidence: PMID 8244977
   MetaNetX MNXR103551

50. MAR01105, EC 1.1.1.184
   leukotriene B4 + NADP+ -> 12-keto-LTB4 + H+ + NADPH  (peroxisome)
   Genes: DHRS4 or CBR1 or CBR3
   Evidence: PMID 7929234, 1326548
   KEGG R03864; MetaNetX MNXR103916, MNXR108485

51. MAR01122, EC 2.5.1.18
   12-keto-LTB4 + GSH <-> 12-oxo-c-LTB3  (peroxisome)
   Genes: MGST1 or GSTO2 or GSTP1 or MGST2 or GSTT2 or GSTZ1 or GSTT2B or GSTM1 or GSTM5 or GSTM3 or MGST3 or PTGES or GSTO1 or HPGDS or GSTM4 or GSTA4 or GSTA3 or GSTA5 or GSTK1 or GSTM2 or GSTA1 or GSTA2
   Evidence: PMID 8244977
   MetaNetX MNXR103551

52. MAR01125, EC 1.1.1.184
   10,11-dihydro-12R-hydroxy-LTC4 + NADP+ <-> 12-oxo-c-LTB3 + H+ + NADPH  (peroxisome)
   Genes: DHRS4 or CBR1 or CBR3
   Evidence: PMID 8244977
   MetaNetX MNXR103552

53. MAR01230, EC 1.3.1.-
   12-keto-LTB4 + H+ + NADH -> 10,11-dihydro-12-oxo-LTB4 + NAD+  (peroxisome)
   Genes: PTGR1 or HSD17B12 or TECRL
   Evidence: PMID 9862787, 8244977
   MetaNetX MNXR103898

54. MAR01233, EC 1.1.1.184
   10,11-dihydro-12-oxo-LTB4 + H+ + NADPH -> 10,11-dihydro-LTB4 + NADP+  (peroxisome)
   Genes: DHRS4 or CBR1 or CBR3
   Evidence: PMID 9862787, 8244977
   MetaNetX MNXR103901 Closed in the default model.

55. MAR01282, EC 1.1.1.184
   10,11-dihydro-12-epi-LTB4 + NADP+ <-> 10,11-dihydro-12-oxo-LTB4 + H+ + NADPH  (peroxisome)
   Genes: DHRS4 or CBR1 or CBR3

56. MAR01106, EC 1.1.1.184
   leukotriene B4 + NAD+ -> 12-keto-LTB4 + H+ + NADH  (peroxisome)
   Genes: DHRS4 or CBR1 or CBR3
   Evidence: PMID 9862787, 11368003, 9799565
   KEGG R03863; MetaNetX MNXR103764, MNXR108484 Closed in the default model.

57. MAR01116, EC 1.1.1.184
   12-oxo-10,11-dihydro-20-COOH-LTB4 + NADP+ <-> 12-oxo-20-carboxy-LTB4 + H+ + NADPH  (cytosol)
   Genes: DHRS4 or CBR1 or CBR3
   Evidence: PMID 8244977, 9862787
   MetaNetX MNXR103986

58. MAR01117, EC 1.1.1.184
   12-oxo-10,11-dihydro-20-COOH-LTB4 + NADP+ <-> 12-oxo-20-carboxy-LTB4 + H+ + NADPH  (endoplasmic reticulum)
   Genes: DHRS4 or CBR1 or CBR3
   Evidence: PMID 8244977, 9862787
   MetaNetX MNXR103986

59. MAR01127, EC 1.14.13.30
   H+ + leukotriene B4 + NADPH + O2 -> 20-OH-LTB4 + H2O + NADP+  (mitochondria)
   Genes: CYP4F11 or CYP4F22 or CYP4F2 or CYP4F8 or CYP4F3
   KEGG R03866; MetaNetX MNXR108486 Closed in the default model.

60. MAR01130, EC 1.1.1.1
   20-OH-LTB4 + NAD+ -> 20-oxo-LTB4 + H+ + NADH  (mitochondria)
   Genes: ADHFE1 or ADH6 or ADH1A or ADH7 or ADH1B or ADH5 or ADH4 or ADH1C
   Evidence: PMID 9862787, 11368003, 9799565
   MetaNetX MNXR103765 Closed in the default model.

61. MAR01128, EC 1.14.13.30
   H+ + leukotriene B4 + NADPH + O2 -> 20-OH-LTB4 + H2O + NADP+  (endoplasmic reticulum)
   Genes: CYP4F11 or CYP4F22 or CYP4F2 or CYP4F8 or CYP4F3
   KEGG R03866; MetaNetX MNXR108486 Closed in the default model.

62. MAR01131, EC 1.1.1.1
   20-OH-LTB4 + NAD+ -> 20-oxo-LTB4 + H+ + NADH  (endoplasmic reticulum)
   Genes: ADHFE1 or ADH6 or ADH1A or ADH7 or ADH1B or ADH5 or ADH4 or ADH1C
   Evidence: PMID 9862787, 11368003, 9799565
   MetaNetX MNXR103765 Closed in the default model.

63. MAR01138, EC 1.14.13.30
   20-OH-LTB4 + H+ + NADPH + O2 -> 20-dihydroxy-LTB4 + H2O + NADP+  (endoplasmic reticulum)
   Genes: CYP4F11 or CYP4F22 or CYP4F2 or CYP4F8 or CYP4F3
   Evidence: PMID 9799565, 9862787, 11368003
   KEGG R03866; MetaNetX MNXR103768 Closed in the default model.

64. MAR01136
   20-dihydroxy-LTB4 -> 20-oxo-LTB4 + H2O  (endoplasmic reticulum)
   Evidence: PMID 9799565, 9862787, 11368003
   MetaNetX MNXR103771 Closed in the default model.

65. MAR01140, EC 1.14.13.30
   20-dihydroxy-LTB4 + H+ + NADPH + O2 -> 20-trihydroxy-LTB4 + H2O + NADP+  (endoplasmic reticulum)
   Genes: CYP4F11 or CYP4F22 or CYP4F2 or CYP4F8 or CYP4F3
   Evidence: PMID 9799565, 9862787, 11368003
   MetaNetX MNXR103769 Closed in the default model.

66. MAR01134, EC 1.2.1.3
   20-COOH-LTB4 + 2 H+ + NADH -> 20-oxo-LTB4 + H2O + NAD+  (endoplasmic reticulum)
   Genes: ALDH3A2 or ALDH2 or ALDH1B1 or ALDH9A1 or ALDH7A1
   Evidence: PMID 9799565, 9862787, 11368003
   MetaNetX MNXR103766 Closed in the default model.

67. MAR01142
   20-COOH-LTB4 + H+ + H2O -> 20-trihydroxy-LTB4  (endoplasmic reticulum)
   Evidence: PMID 9799565, 9862787, 11368003
   MetaNetX MNXR103770 Closed in the default model.

68. MAR01146, EC 1.1.1.184
   5-oxo-6-trans-LTB4 + H+ + NADPH <-> 6-trans-LTB4 + NADP+  (cytosol)
   Genes: DHRS4 or CBR1 or CBR3
   Evidence: PMID 9694844
   MetaNetX MNXR103868

69. MAR01147, EC 1.1.1.184
   5-oxo-6-trans-LTB4 + H+ + NADPH <-> 6-trans-LTB4 + NADP+  (mitochondria)
   Genes: DHRS4 or CBR1 or CBR3
   Evidence: PMID 9694844
   MetaNetX MNXR103869

70. MAR01148, EC 1.1.1.184
   5-oxo-6-trans-LTB4 + H+ + NADPH <-> 6-trans-LTB4 + NADP+  (peroxisome)
   Genes: DHRS4 or CBR1 or CBR3
   Evidence: PMID 9694844
   MetaNetX MNXR103869

71. MAR01149
   5-oxo-6-trans-LTB4 + H+ + NADPH <-> 6,7-dihydro-5-oxo-LTB4 + NADP+  (cytosol)
   Genes: CYP3A43 or CYP2D6 or CYP3A5 or CYP2C18 or CYP2E1 or CYP2J2 or CYP19A1 or CYP1B1 or CYP2C9 or CYP2C8 or CYP1A1 or CYP1A2 or CYP4B1 or CYP2U1 or CYP3A4 or CYP3A7 or CYP2S1 or CYP4F11 or CYP4Z1 or CYP4F12 or CYP4X1 or CYP4F8 or CYP2B6 or CYP2F1 or CYP2A13 or CYP2A7 or CYP2A6 or CYP3A7-CYP3A51P
   MetaNetX MNXR103870

72. MAR01153, EC 1.14.14.1
   6,7-dihydro-5-oxo-LTB4 + H+ + NADPH <-> 6,7-dihydro-LTB4 + NADP+  (cytosol)
   Genes: CYP3A43 or CYP2D6 or CYP3A5 or CYP2C18 or CYP2E1 or CYP2J2 or CYP19A1 or CYP1B1 or CYP2C9 or CYP2C8 or CYP1A1 or CYP1A2 or CYP4B1 or CYP2U1 or CYP3A4 or CYP3A7 or CYP2C19 or CYP2S1 or CYP4F11 or CYP4Z1 or CYP4F12 or CYP4X1 or CYP4F8 or CYP2B6 or CYP2F1 or CYP2A13 or CYP2A7 or CYP2A6 or CYP3A7-CYP3A51P
   Evidence: PMID 9694844
   MetaNetX MNXR103871

73. MAR01157, EC 6.2.1.3
   5-oxo-12(R)-hydroxy-eicosa-(8E,10E,14Z)-trienoyl-CoA + AMP + PPi <-> 6,7-dihydro-5-oxo-LTB4 + ATP + CoA  (cytosol)
   Genes: ACSL4 or ACSBG1 or ACSL3 or ACSBG2 or SLC27A2 or ACSL1 or ACSL6 or ACSL5 or MEIKIN
   Evidence: PMID 9784915
   MetaNetX MNXR103873

74. MAR01150
   5-oxo-6-trans-LTB4 + H+ + NADPH <-> 6,7-dihydro-5-oxo-LTB4 + NADP+  (mitochondria)
   Genes: CYP3A43 or CYP2D6 or CYP3A5 or CYP2C18 or CYP2E1 or CYP2J2 or CYP19A1 or CYP1B1 or CYP2C9 or CYP2C8 or CYP1A1 or CYP1A2 or CYP4B1 or CYP2U1 or CYP3A4 or CYP3A7 or CYP2S1 or CYP4F11 or CYP4Z1 or CYP4F12 or CYP4X1 or CYP4F8 or CYP2B6 or CYP2F1 or CYP2A13 or CYP2A7 or CYP2A6 or CYP3A7-CYP3A51P
   MetaNetX MNXR103870

75. MAR01154, EC 1.14.14.1
   6,7-dihydro-5-oxo-LTB4 + H+ + NADPH <-> 6,7-dihydro-LTB4 + NADP+  (mitochondria)
   Genes: CYP3A43 or CYP2D6 or CYP3A5 or CYP2C18 or CYP2E1 or CYP2J2 or CYP19A1 or CYP1B1 or CYP2C9 or CYP2C8 or CYP1A1 or CYP1A2 or CYP4B1 or CYP2U1 or CYP3A4 or CYP3A7 or CYP2C19 or CYP2S1 or CYP4F11 or CYP4Z1 or CYP4F12 or CYP4X1 or CYP4F8 or CYP2B6 or CYP2F1 or CYP2A13 or CYP2A7 or CYP2A6 or CYP3A7-CYP3A51P
   Evidence: PMID 9694844

76. MAR01151
   5-oxo-6-trans-LTB4 + H+ + NADPH <-> 6,7-dihydro-5-oxo-LTB4 + NADP+  (endoplasmic reticulum)
   Genes: CYP3A43 or CYP2D6 or CYP3A5 or CYP2C18 or CYP2E1 or CYP2J2 or CYP19A1 or CYP1B1 or CYP2C9 or CYP2C8 or CYP1A1 or CYP1A2 or CYP4B1 or CYP2U1 or CYP3A4 or CYP3A7 or CYP2S1 or CYP4F11 or CYP4Z1 or CYP4F12 or CYP4X1 or CYP4F8 or CYP2B6 or CYP2F1 or CYP2A13 or CYP2A7 or CYP2A6 or CYP3A7-CYP3A51P
   MetaNetX MNXR103870

77. MAR01155, EC 1.14.14.1
   6,7-dihydro-5-oxo-LTB4 + H+ + NADPH <-> 6,7-dihydro-LTB4 + NADP+  (endoplasmic reticulum)
   Genes: CYP3A43 or CYP2D6 or CYP3A5 or CYP2C18 or CYP2E1 or CYP2J2 or CYP19A1 or CYP1B1 or CYP2C9 or CYP2C8 or CYP1A1 or CYP1A2 or CYP4B1 or CYP2U1 or CYP3A4 or CYP3A7 or CYP2C19 or CYP2S1 or CYP4F11 or CYP4Z1 or CYP4F12 or CYP4X1 or CYP4F8 or CYP2B6 or CYP2F1 or CYP2A13 or CYP2A7 or CYP2A6 or CYP3A7-CYP3A51P
   Evidence: PMID 9694844
   MetaNetX MNXR103871

78. MAR01152
   5-oxo-6-trans-LTB4 + H+ + NADPH <-> 6,7-dihydro-5-oxo-LTB4 + NADP+  (peroxisome)
   Genes: CYP3A43 or CYP2D6 or CYP3A5 or CYP2C18 or CYP2E1 or CYP2J2 or CYP19A1 or CYP1B1 or CYP2C9 or CYP2C8 or CYP1A1 or CYP1A2 or CYP4B1 or CYP2U1 or CYP3A4 or CYP3A7 or CYP2S1 or CYP4F11 or CYP4Z1 or CYP4F12 or CYP4X1 or CYP4F8 or CYP2B6 or CYP2F1 or CYP2A13 or CYP2A7 or CYP2A6 or CYP3A7-CYP3A51P
   MetaNetX MNXR103870

79. MAR01156, EC 1.14.14.1
   6,7-dihydro-5-oxo-LTB4 + H+ + NADPH <-> 6,7-dihydro-LTB4 + NADP+  (peroxisome)
   Genes: CYP3A43 or CYP2D6 or CYP3A5 or CYP2C18 or CYP2E1 or CYP2J2 or CYP19A1 or CYP1B1 or CYP2C9 or CYP2C8 or CYP1A1 or CYP1A2 or CYP4B1 or CYP2U1 or CYP3A4 or CYP3A7 or CYP2C19 or CYP2S1 or CYP4F11 or CYP4Z1 or CYP4F12 or CYP4X1 or CYP4F8 or CYP2B6 or CYP2F1 or CYP2A13 or CYP2A7 or CYP2A6 or CYP3A7-CYP3A51P
   Evidence: PMID 9694844

80. MAR01158, EC 6.2.1.3
   5-oxo-12(R)-hydroxy-eicosa-(8E,10E,14Z)-trienoyl-CoA + AMP + PPi -> 6,7-dihydro-5-oxo-LTB4 + ATP + CoA  (mitochondria)
   Genes: ACSL4 or ACSBG1 or ACSL3 or ACSBG2 or SLC27A2 or ACSL1 or ACSL6 or ACSL5 or MEIKIN
   Evidence: PMID 9784915
   MetaNetX MNXR103874 Closed in the default model.

81. MAR01159, EC 6.2.1.3
   5-oxo-12(R)-hydroxy-eicosa-(8E,10E,14Z)-trienoyl-CoA + AMP + PPi -> 6,7-dihydro-5-oxo-LTB4 + ATP + CoA  (endoplasmic reticulum)
   Genes: ACSL4 or ACSBG1 or ACSL3 or ACSBG2 or SLC27A2 or ACSL1 or ACSL6 or ACSL5 or MEIKIN
   Evidence: PMID 9784915
   MetaNetX MNXR103874 Closed in the default model.

82. MAR01160, EC 6.2.1.3
   5-oxo-12(R)-hydroxy-eicosa-(8E,10E,14Z)-trienoyl-CoA + AMP + PPi -> 6,7-dihydro-5-oxo-LTB4 + ATP + CoA  (peroxisome)
   Genes: ACSL4 or ACSBG1 or ACSL3 or ACSBG2 or SLC27A2 or ACSL1 or ACSL6 or ACSL5 or MEIKIN
   Evidence: PMID 9784915
   MetaNetX MNXR103874 Closed in the default model.

Subsystem: Leukotriene metabolism